Pyruvate metabolism in Naumovozyma castellii (strain ATCC 76901 / CBS 4309 / NBRC 1992 / NRRL Y-12630)
Subsystem of Path2Models BMID000000142509, a genome-scale metabolic model of Naumovozyma castellii (strain ATCC 76901 / CBS 4309 / NBRC 1992 / NRRL Y-12630). It holds 33 reactions and 39 genes.
The model assigns no subsystems; reactions are grouped by the KEGG pathway of their KEGG reaction, so a group may be only a fragment of its pathway. Arrows are two-way because the pipeline did not curate directions.

- succinate(2-) + Ubiquinone ⇌ Ubiquinol + fumarate(2-) in the intracellular. Succinate:ubiquinone oxidoreductase (EC 1.3.5.1), encoded by NCAS_0A04200 or NCAS_0B00750 or NCAS_0B03140 or NCAS_0C05870 or NCAS_0F02320.
- H2O + fumarate(2-) ⇌ (S)-malate in the intracellular. (S)-malate hydro-lyase (fumarate-forming) (EC 4.2.1.2), encoded by NCAS_0D02620.
- H(+) + NADH(2-) + oxaloacetate ⇌ NAD(+) + (S)-malate in the intracellular. (S)-malate:NAD+ oxidoreductase (EC 1.1.1.299, 1.1.1.37, 1.1.1.38), encoded by NCAS_0A04020 or NCAS_0C04560 or NCAS_0H03320.
- NAD(+) + (S)-malate ⇌ NADH(2-) + CO(2) + pyruvate in the intracellular. (S)-malate:NAD+ oxidoreductase (decarboxylating) (EC 1.1.1.38, 1.1.1.39, 1.1.1.40, 4.1.1.3), encoded by NCAS_0A04810.
- H(+) + H(+) + pyruvate + Thiamine diphosphate ⇌ CO(2) + 2-Hydroxyethyl-ThPP in the intracellular. pyruvate:thiamin diphosphate acetaldehydetransferase (decarboxylating) (EC 1.2.4.1, 2.2.1.6, 4.1.1.1), encoded by NCAS_0B04930 or NCAS_0H01420 or NCAS_0C04810 or NCAS_0F01500 or NCAS_0G02900 or NCAS_0J00500.
- H(+) + [Dihydrolipoyllysine-residue acetyltransferase] S-acetyldihydrolipoyllysine + Thiamine diphosphate ⇌ 2-Hydroxyethyl-ThPP + Enzyme N6-(lipoyl)lysine in the intracellular. R03270 (EC 1.2.4.1), encoded by NCAS_0B04930 or NCAS_0H01420 or NCAS_0G02900 or NCAS_0J00500.
- H(+) + NADH(2-) + Enzyme N6-(lipoyl)lysine ⇌ dihydrolipoylprotein + NAD(+) in the intracellular. enzyme N6-(dihydrolipoyl)lysine:NAD+ oxidoreductase (EC 1.8.1.4), encoded by NCAS_0J00500 or NCAS_0B03620 or NCAS_0B06520 or NCAS_0B04930 or NCAS_0G02900 or NCAS_0H01420.
- dihydrolipoylprotein + acetyl-CoA(4-) ⇌ CoA + [Dihydrolipoyllysine-residue acetyltransferase] S-acetyldihydrolipoyllysine in the intracellular. acetyl-CoA:enzyme N6-(dihydrolipoyl)lysine S-acetyltransferase (EC 2.3.1.12), encoded by NCAS_0G02900 or NCAS_0B04930 or NCAS_0H01420 or NCAS_0J00500.
- H2O + acetaldehyde + NAD(+) ⇌ 2 H(+) + NADH(2-) + acetate in the intracellular. Acetaldehyde:NAD+ oxidoreductase (EC 1.17.1.4, 1.2.1.18, 1.2.1.19, 1.2.1.21, 1.2.1.22, 1.2.1.24, 1.2.1.28, 1.2.1.3, 1.2.1.31, 1.2.1.32, 1.2.1.36, 1.2.1.39, 1.2.1.41, 1.2.1.46, 1.2.1.47, 1.2.1.48, 1.2.1.5, 1.2.1.69, 1.2.1.8, 1.5.1.12), encoded by NCAS_0C02220 or NCAS_0E03390 or NCAS_0I00370.
- H(+) + acetate + ATP ⇌ diphosphate(3-) + acetyl AMP in the intracellular. ATP:acetate adenylyltransferase (EC 6.2.1.1), encoded by NCAS_0A07630 or NCAS_0B03240.
- H(+) + AMP + acetyl-CoA(4-) ⇌ CoA + acetyl AMP in the intracellular. acetyl adenylate:CoA acetyltransferase (EC 6.2.1.1), encoded by NCAS_0A07630 or NCAS_0B03240.
- H2O + NADP(+) + acetaldehyde ⇌ 2 H(+) + acetate + NADPH in the intracellular. Acetaldehyde:NADP+ oxidoreductase (EC 1.2.1.3, 1.2.1.4, 1.2.1.5), encoded by NCAS_0C02220 or NCAS_0E03390 or NCAS_0I00370.
- CoA + acetate + ATP ⇌ acetyl-CoA(4-) + ADP + phosphate in the intracellular. Acetate:CoA ligase (ADP-forming) (EC 6.2.1.13), encoded by NCAS_0A07630 or NCAS_0B03240.
- CoA + acetoacetyl-CoA(4-) ⇌ 2 acetyl-CoA(4-) in the intracellular. Acetyl-CoA:acetyl-CoA C-acetyltransferase (EC 2.3.1.16, 2.3.1.9), encoded by NCAS_0C02500.
- H2O + acetyl-CoA(4-) + 3-methyl-2-oxobutanoate ⇌ H(+) + CoA + (2S)-2-isopropylmalate(2-) in the intracellular. acetyl-CoA:3-methyl-2-oxobutanoate C-acetyltransferase (thioester-hydrolysing, carboxymethyl-forming) (EC 2.3.3.13, 4.1.3.12), encoded by NCAS_0B06900.
- H2O + 2-oxoglutarate + acetyl-CoA(4-) ⇌ H(+) + (2R)-homocitrate + CoA in the intracellular. acetyl-CoA:2-oxoglutarate C-acetyltransferase (thioester-hydrolysing, carboxymethyl forming) (EC 2.3.3.14, 4.1.3.21), encoded by NCAS_0A13800 or NCAS_0E03640.
- H2O + acetyl-CoA(4-) + glyoxylate ⇌ H(+) + CoA + (S)-malate in the intracellular. acetyl-CoA:glyoxylate C-acetyltransferase (thioester-hydrolysing, carboxymethyl-forming) (EC 2.3.3.9, 4.1.3.2), encoded by NCAS_0D04890 or NCAS_0G02510.
- pyruvate + (S)-malate ⇌ (S)-lactate + oxaloacetate in the intracellular. (S)-Lactate:oxaloacetate oxidoreductase (EC 1.1.99.7), encoded by NCAS_0A02770 or NCAS_0A02780.
- 2 H(+) + pyruvate + 2 ferrocytochrome c ⇌ (S)-lactate + 2 ferricytochrome c in the intracellular. (S)-Lactate:ferricytochrome-c 2-oxidoreductase (EC 1.1.2.3), encoded by NCAS_0A02770 or NCAS_0A02780.
- H(+) + NADH(2-) + pyruvate ⇌ (S)-lactate + NAD(+) in the intracellular. (S)-Lactate:NAD+ oxidoreductase (EC 1.1.1.27), encoded by NCAS_0A02770 or NCAS_0A02780.
- CO(2) + ADP + phosphoenolpyruvate ⇌ ATP + oxaloacetate in the intracellular. ATP:oxaloacetate carboxy-lyase (transphosphorylating;phosphoenolpyruvate-forming) (EC 4.1.1.49), encoded by NCAS_0A03160.
- pyruvate + ATP + bicarbonate ⇌ H(+) + oxaloacetate + ADP + phosphate in the intracellular. Pyruvate:carbon-dioxide ligase (ADP-forming) (EC 6.4.1.1), encoded by NCAS_0D03180 or NCAS_0H01470.
- H(+) + oxaloacetate + phosphate ⇌ CO(2) + H2O + phosphoenolpyruvate in the intracellular. phosphate:oxaloacetate carboxy-lyase (adding phosphate;phosphoenolpyruvate-forming) (EC 4.1.1.31), encoded by NCAS_0A03160.
- H(+) + CO(2) + reduced ferredoxin + acetyl-CoA(4-) ⇌ CoA + oxidized ferredoxin + pyruvate in the intracellular. pyruvate:ferredoxin 2-oxidoreductase (CoA-acetylating) (EC 1.2.7.-, 1.2.7.1), encoded by NCAS_0B04930 or NCAS_0G02900 or NCAS_0H01420 or NCAS_0J00500.
- pyruvate + ATP ⇌ H(+) + ADP + phosphoenolpyruvate in the intracellular. ATP:pyruvate 2-O-phosphotransferase (EC 2.7.1.40), encoded by NCAS_0A07590 or NCAS_0E02380 or NCAS_0H03130.
- pyruvate + ribonucleoside triphosphate ⇌ ribonucleoside diphosphate + phosphoenolpyruvate in the intracellular. NTP:pyruvate O2-phosphotransferase (EC 2.7.1.40), encoded by NCAS_0A07590 or NCAS_0E02380.
- H(+) + oxaloacetate + GTP ⇌ CO(2) + GDP(2-) + phosphoenolpyruvate in the intracellular. GTP:oxaloacetate carboxy-lyase (adding GTP;phosphoenolpyruvate-forming) (EC 4.1.1.32), encoded by NCAS_0A03160.
- H(+) + CO(2) + phosphoenolpyruvate + IDP ⇌ ITP(3-) + oxaloacetate in the intracellular. ITP:oxaloacetate carboxy-lyase (adding ITP; phosphoenolpyruvate-forming) (EC 4.1.1.32, 4.1.1.49), encoded by NCAS_0A03160.
- H(+) + oxaloacetate ⇌ CO(2) + pyruvate in the intracellular. oxaloacetate carboxy-lyase (pyruvate-forming) (EC 1.1.1.38, 1.1.1.40, 4.1.1.-, 4.1.1.3), encoded by NCAS_0D03180 or NCAS_0H01470.
- CoA + pyruvate ⇌ acetyl-CoA(4-) + formate in the intracellular. Acetyl-CoA:formate C-acetyltransferase (EC 1.97.1.4, 2.3.1.54), encoded by NCAS_0B04930 or NCAS_0G02900 or NCAS_0H01420 or NCAS_0J00500.
- H(+) + malonyl-CoA(5-) + ADP + phosphate ⇌ acetyl-CoA(4-) + ATP + bicarbonate in the intracellular. Acetyl-CoA:carbon-dioxide ligase (ADP-forming) (EC 6.4.1.2), encoded by NCAS_0D04380.
- H2O + pyruvate + ATP ⇌ 2 H(+) + AMP + phosphoenolpyruvate + phosphate in the intracellular. ATP:pyruvate,water phosphotransferase (EC 2.7.9.2), encoded by NCAS_0A07590 or NCAS_0E02380.
- methylglyoxal + glutathione ⇌ (R)-S-lactoylglutathionate(1-) in the intracellular. (R)-S-Lactoylglutathione methylglyoxal-lyase (isomerizing) (EC 4.4.1.5), encoded by NCAS_0A04660.

Genes: NCAS_0C02220, NCAS_0E03390, NCAS_0I00370, NCAS_0B04930, NCAS_0H01420, NCAS_0C04810, NCAS_0F01500, NCAS_0G02900, NCAS_0J00500, NCAS_0A07590, NCAS_0E02380, NCAS_0H03130, NCAS_0B03620, NCAS_0B06520, NCAS_0A03160, NCAS_0A04200, NCAS_0B00750, NCAS_0B03140, NCAS_0C05870, NCAS_0F02320, NCAS_0D02620, NCAS_0A04020, NCAS_0C04560, NCAS_0H03320, NCAS_0D03180, NCAS_0H01470, NCAS_0C02500, NCAS_0B06900, NCAS_0A13800, NCAS_0E03640, NCAS_0A04660, NCAS_0A04810, NCAS_0D04890, NCAS_0G02510, NCAS_0A02770, NCAS_0A02780, NCAS_0A07630, NCAS_0B03240, NCAS_0D04380